Pathway: Microbial metabolism in diverse environments - Mycolicibacterium smegmatis MC2 155 (part 2 of 3)
KEGG pathway msg01120
Organism: Mycolicibacterium smegmatis MC2 155 (Prokaryotes > Bacteria > Actinomycetota > Mycolicibacterium)
Genes are placed on KEGG's reference pathway by orthology. The organism may not use every step.

## Further reactions
D-Galactonate <=> 2-Dehydro-3-deoxy-D-galactonate. D-Galactonate <=> 2-Dehydro-3-deoxy-D-galactonate + H2O (R03033, EC 4.2.1.6). Catalysed by galactonate dehydratase: MSMEI_6017.
Cyclohexane-1-carboxylate <=> Cyclohexane-1-carbonyl-CoA. Cyclohexane-1-carboxylate + CoA + ATP <=> Cyclohexane-1-carbonyl-CoA + AMP + Diphosphate (R05620, EC 6.2.1.-). Catalysed by cyclohexanecarboxylate-CoA ligase: MSMEI_4013.
2-Hydroxycyclohexane-1-carbonyl-CoA <=> 2-Oxocyclohexane-1-carbonyl-CoA. 2-Hydroxycyclohexane-1-carbonyl-CoA + NAD+ <=> 2-Oxocyclohexane-1-carbonyl-CoA + NADH + H+ (R05582, EC 1.1.1.-). Catalysed by 2-hydroxycyclohexanecarboxyl-CoA dehydrogenase: MSMEI_0287, MSMEI_0512, MSMEI_4272, MSMEI_4676, MSMEI_5806, MSMEI_6363.
L-Ribulose 5-phosphate <=> D-Xylulose 5-phosphate (R05850, EC 5.1.3.4). Catalysed by L-ribulose-5-phosphate 4-epimerase: MSMEI_1674.
2-Dehydro-3-deoxy-D-gluconate <=> 2-Dehydro-3-deoxy-6-phospho-D-gluconate. ATP + 2-Dehydro-3-deoxy-D-gluconate <=> ADP + 2-Dehydro-3-deoxy-6-phospho-D-gluconate (R01541, EC 2.7.1.45). Catalysed by 2-dehydro-3-deoxygluconokinase: MSMEI_2835, MSMEI_3697.
3-Oxopropanoate <=> Acetyl-CoA. 3-Oxopropanoate + CoA + NAD+ <=> Acetyl-CoA + CO2 + NADH + H+ (R00705, EC 1.2.1.18, 1.2.1.27). Catalysed by malonate-semialdehyde dehydrogenase (acetylating) / methylmalonate-semialdehyde dehydrogenase: mmsA (MSMEI_1462), MSMEI_2387.
3-Oxopropanoate <=> Acetyl-CoA. 3-Oxopropanoate + CoA + NADP+ <=> Acetyl-CoA + CO2 + NADPH + H+ (R00706, EC 1.2.1.18). Catalysed by malonate-semialdehyde dehydrogenase (acetylating) / methylmalonate-semialdehyde dehydrogenase: mmsA, MSMEI_2387.
D-Fructose 6-phosphate <=> D-Fructose 1,6-bisphosphate. ATP + D-Fructose 6-phosphate <=> ADP + D-Fructose 1,6-bisphosphate (R00756, EC 2.7.1.11). Catalysed by 6-phosphofructokinase 2: pfkB (MSMEI_3857); ATP-dependent phosphofructokinase / diphosphate-dependent phosphofructokinase: pfkA (MSMEI_2306).
Ectoine <=> N(alpha)-Acetyl-L-2,4-diaminobutyrate. Ectoine + H2O <=> N(alpha)-Acetyl-L-2,4-diaminobutyrate (R09800, EC 3.5.4.44). Catalysed by ectoine hydrolase: MSMEI_2434.
Acetaldehyde <=> Acetate. Acetaldehyde + NAD+ + H2O <=> Acetate + NADH + H+ (R00710, EC 1.2.1.3). Catalysed by aldehyde dehydrogenase (NAD+): MSMEI_0302, MSMEI_0320, MSMEI_0442, aldA (MSMEI_2184), aldA (MSMEI_2492), MSMEI_2807, aldA (MSMEI_3307), MSMEI_4675, aldA (MSMEI_5700).
Acetate <=> Acetyl-CoA. ATP + Acetate + CoA <=> ADP + Acetyl-CoA + Orthophosphate (R00229, EC 6.2.1.13). Catalysed by acetate---CoA ligase (ADP-forming): MSMEI_0648.
Acetaldehyde <=> Acetate. Acetaldehyde + NADP+ + H2O <=> Acetate + NADPH + H+ (R00711, EC 1.2.1.-). Catalysed by aldehyde dehydrogenase: MSMEI_0879, MSMEI_1268, MSMEI_1506.
Glycolate <=> Glyoxylate. Glycolate + Oxygen <=> Glyoxylate + Hydrogen peroxide (R00475, EC 1.1.3.15). Catalysed by glycolate dehydrogenase FAD-linked subunit: MSMEI_0294, MSMEI_0367, MSMEI_4909.
Glycolate <=> Glyoxylate. Glycolate + Acceptor <=> Glyoxylate + Reduced acceptor (R00476, EC 1.1.99.14). Catalysed by glycolate dehydrogenase FAD-linked subunit: MSMEI_0294, MSMEI_0367, MSMEI_4909.
Glycolate <=> Glyoxylate. Glycolate + NAD+ <=> Glyoxylate + NADH + H+ (R00717, EC 1.1.1.26). Catalysed by glyoxylate reductase: MSMEI_6134.
Succinate + 2-Hydroxy-2,4-pentadienoate <=> 2-Hydroxy-6-oxonona-2,4-diene-1,9-dioate. 2-Hydroxy-2,4-pentadienoate + Succinate <=> 2-Hydroxy-6-oxonona-2,4-diene-1,9-dioate + H2O (R02603, EC 3.7.1.14). Catalysed by 2-hydroxy-6-oxonona-2,4-dienedioate hydrolase: MSMEI_4742.
(S)-Malate <=> Glyoxylate. (S)-Malate + CoA <=> Acetyl-CoA + H2O + Glyoxylate (R00472, EC 2.3.3.9). Catalysed by malate synthase: glcB (MSMEI_3555).
Pyruvate <=> Phosphoenolpyruvate. ATP + Pyruvate <=> ADP + Phosphoenolpyruvate (R00200, EC 2.7.1.40). Catalysed by pyruvate kinase: pyk (MSMEI_0151), pyk (MSMEI_3145).
Phosphoenolpyruvate <=> Enolpyruvoyl-2-diphospho-5'-guanosine. Phosphoenolpyruvate + GTP <=> Enolpyruvoyl-2-diphospho-5'-guanosine + Diphosphate (R12646, EC 2.7.7.105). Catalysed by 2-phospho-L-lactate/phosphoenolpyruvate guanylyltransferase: MSMEI_2332.
Enolpyruvoyl-2-diphospho-5'-guanosine + 7,8-Didemethyl-8-hydroxy-5-deazariboflavin <=> Dehydro coenzyme F420-0. Enolpyruvoyl-2-diphospho-5'-guanosine + 7,8-Didemethyl-8-hydroxy-5-deazariboflavin <=> GMP + Dehydro coenzyme F420-0 (R12648, EC 2.7.8.28). Catalysed by LPPG:FO 2-phospho-L-lactate transferase: cofD.
Dehydro coenzyme F420-0 <=> Coenzyme F420-0. Coenzyme F420-0 + FMN <=> Dehydro coenzyme F420-0 + Reduced FMN (R12720, EC 1.3.8.17). Catalysed by dehydro coenzyme F420 reductase / coenzyme F420-0:L-glutamate ligase / coenzyme F420-1:gamma-L-glutamate ligase: cofE.
Pyruvate <=> Acetyl-CoA. Pyruvate + CoA + NAD+ <=> Acetyl-CoA + CO2 + NADH + H+ (R00209, EC 1.2.1.104). Catalysed by pyruvate dehydrogenase E1 component: MSMEI_2410, aceE (MSMEI_4223); dihydrolipoyl dehydrogenase: lpd (MSMEI_0882), lpd (MSMEI_4336); pyruvate dehydrogenase E2 component (dihydrolipoyllysine-residue acetyltransferase): sucB (MSMEI_4182).
Pyruvate + Succinate semialdehyde <=> 2,4-Dihydroxyhept-2-enedioate. Succinate semialdehyde + Pyruvate <=> 2,4-Dihydroxyhept-2-enedioate (R01647, EC 4.1.2.52). Catalysed by 4-hydroxy-2-oxoheptanedioate aldolase: MSMEI_2505, MSMEI_3266.
Succinate semialdehyde <=> Succinate. Succinate semialdehyde + NAD+ + H2O <=> Succinate + NADH + H+ (R00713, EC 1.2.1.16). Catalysed by succinate-semialdehyde dehydrogenase / glutarate-semialdehyde dehydrogenase: MSMEI_0567, MSMEI_2428, MSMEI_2932, MSMEI_5386, gabD2, MSMEI_6284, MSMEI_6521.
Succinate semialdehyde <=> Succinate. Succinate semialdehyde + NADP+ + H2O <=> Succinate + NADPH + H+ (R00714, EC 1.2.1.16, 1.2.1.79). Catalysed by succinate-semialdehyde dehydrogenase / glutarate-semialdehyde dehydrogenase: MSMEI_0567, MSMEI_2428, MSMEI_2932, MSMEI_5386, gabD2, MSMEI_6284, MSMEI_6521.
(S)-3-Hydroxybutanoyl-CoA <=> Acetoacetyl-CoA. (S)-3-Hydroxybutanoyl-CoA + NADP+ <=> Acetoacetyl-CoA + NADPH + H+ (R01976, EC 1.1.1.157). Catalysed by 3-hydroxybutyryl-CoA dehydrogenase: fadB2, MSMEI_4011, MSMEI_4016, MSMEI_4017, MSMEI_6608.
4-Methylcatechol <=> 3-Methyl-cis,cis-hexadienedioate. 4-Methylcatechol + Oxygen <=> 3-Methyl-cis,cis-hexadienedioate (R05299, EC 1.13.11.1). Catalysed by catechol 1,2-dioxygenase: MSMEI_1871.
Oxaloacetate <=> Phosphoenolpyruvate. GTP + Oxaloacetate <=> GDP + Phosphoenolpyruvate + CO2 (R00431, EC 4.1.1.32). Catalysed by phosphoenolpyruvate carboxykinase (GTP): pckG (MSMEI_0248).
Oxaloacetate <=> Phosphoenolpyruvate. ITP + Oxaloacetate <=> IDP + Phosphoenolpyruvate + CO2 (R00726, EC 4.1.1.32). Catalysed by phosphoenolpyruvate carboxykinase (GTP): pckG.
Adipyl-CoA <=> 5-Carboxy-2-pentenoyl-CoA. Adipyl-CoA + FAD <=> 5-Carboxy-2-pentenoyl-CoA + FADH2 (R06943, EC 1.3.99.-). Catalysed by acyl-CoA dehydrogenase: MSMEI_2153.
L-Glutamate <=> L-Glutamine. 2 L-Glutamate + NADP+ <=> L-Glutamine + 2-Oxoglutarate + NADPH + H+ (R00114, EC 1.4.1.13). Catalysed by glutamate synthase (NADPH) large chain: gltB; glutamate synthase (NADPH) small chain: gltD.
L-Glutamate <=> 2-Oxoglutarate. L-Glutamate + NAD+ + H2O <=> 2-Oxoglutarate + Ammonia + NADH + H+ (R00243, EC 1.4.1.2). Catalysed by glutamate dehydrogenase: MSMEI_4582, gdh (MSMEI_6109).
2-Oxoglutarate <=> Succinyl-CoA. 2-Oxoglutarate + CoA + NAD+ <=> Succinyl-CoA + CO2 + NADH + H+ (R08549, EC 1.2.1.105). Catalysed by dihydrolipoyl dehydrogenase: lpd; multifunctional 2-oxoglutarate metabolism enzyme: sucA (MSMEI_4922).
L-Glutamate <=> 4-Aminobutanoate. L-Glutamate <=> 4-Aminobutanoate + CO2 (R00261, EC 4.1.1.15). Catalysed by glutamate decarboxylase: gadB (MSMEI_1536).
4-Aminobutanoate <=> Succinate semialdehyde. 4-Aminobutanoate + 2-Oxoglutarate <=> Succinate semialdehyde + L-Glutamate (R01648, EC 2.6.1.19). Catalysed by 4-aminobutyrate aminotransferase: MSMEI_2427; 4-aminobutyrate aminotransferase / (S)-3-amino-2-methylpropionate transaminase / 5-aminovalerate transaminase: gabT.
L-Glutamate <=> L-Glutamyl-tRNA(Glu). tRNA(Glu) + L-Glutamate + ATP <=> L-Glutamyl-tRNA(Glu) + Diphosphate + AMP (R05578, EC 6.1.1.17). Catalysed by glutamyl-tRNA synthetase: MSMEI_2323, MSMEI_6141.
L-Glutamyl-tRNA(Glu) <=> (S)-4-Amino-5-oxopentanoate. L-Glutamyl-tRNA(Glu) + NADPH + H+ <=> (S)-4-Amino-5-oxopentanoate + tRNA(Glu) + NADP+ (R04109, EC 1.2.1.70). Catalysed by glutamyl-tRNA reductase: hemA (MSMEI_0927).
(S)-4-Amino-5-oxopentanoate <=> 5-Aminolevulinate. 5-Aminolevulinate <=> (S)-4-Amino-5-oxopentanoate (R02272, EC 5.4.3.8). Catalysed by glutamate-1-semialdehyde 2,1-aminomutase: MSMEI_0644, hemL (MSMEI_0943), MSMEI_5811.
5-Aminolevulinate <=> Porphobilinogen. 2 5-Aminolevulinate <=> Porphobilinogen + 2 H2O (R00036, EC 4.2.1.24). Catalysed by porphobilinogen synthase: hemB (MSMEI_0930).
Porphobilinogen <=> Hydroxymethylbilane. 4 Porphobilinogen + H2O <=> Hydroxymethylbilane + 4 Ammonia (R00084, EC 2.5.1.61). Catalysed by hydroxymethylbilane synthase: hemC (MSMEI_0928).
Hydroxymethylbilane <=> Uroporphyrinogen III. Hydroxymethylbilane <=> Uroporphyrinogen III + H2O (R03165, EC 4.2.1.75). Catalysed by uroporphyrinogen-III synthase: MSMEI_0421; uroporphyrinogen III methyltransferase / synthase: MSMEI_0929.
Uroporphyrinogen III <=> Precorrin 2. 2 S-Adenosyl-L-methionine + Uroporphyrinogen III <=> 2 S-Adenosyl-L-homocysteine + Precorrin 2 (R03194, EC 2.1.1.107). Catalysed by uroporphyrin-III C-methyltransferase / precorrin-2 dehydrogenase / sirohydrochlorin ferrochelatase: cysG (MSMEI_2556); uroporphyrinogen III methyltransferase / synthase: MSMEI_0929.
Precorrin 2 <=> Sirohydrochlorin. Precorrin 2 + NAD+ <=> Sirohydrochlorin + NADH + H+ (R03947, EC 1.3.1.76). Catalysed by uroporphyrin-III C-methyltransferase / precorrin-2 dehydrogenase / sirohydrochlorin ferrochelatase: cysG.
Isocitrate <=> Glyoxylate. Isocitrate <=> Succinate + Glyoxylate (R00479, EC 4.1.3.1). Catalysed by isocitrate/methylisocitrate lyase: icl, aceAb.
3-Phospho-D-glycerate <=> 3-Phosphonooxypyruvate. 3-Phospho-D-glycerate + NAD+ <=> 3-Phosphonooxypyruvate + NADH + H+ (R01513, EC 1.1.1.95). Catalysed by D-3-phosphoglycerate dehydrogenase / 2-oxoglutarate reductase: serA (MSMEI_2318).
D-Fructose 6-phosphate <=> D-Erythrose 4-phosphate. D-Fructose 6-phosphate + Orthophosphate <=> Acetyl phosphate + D-Erythrose 4-phosphate + H2O (R00761, EC 4.1.2.22). Catalysed by xylulose-5-phosphate/fructose-6-phosphate phosphoketolase: MSMEI_3526.
D-Fructose 6-phosphate <=> D-Fructose 1,6-bisphosphate. Diphosphate + D-Fructose 6-phosphate <=> Orthophosphate + D-Fructose 1,6-bisphosphate (R00764, EC 2.7.1.90). Catalysed by ATP-dependent phosphofructokinase / diphosphate-dependent phosphofructokinase: pfkA.
D-Ribose 5-phosphate <=> 5-Phospho-alpha-D-ribose 1-diphosphate. ATP + D-Ribose 5-phosphate <=> AMP + 5-Phospho-alpha-D-ribose 1-diphosphate (R01049, EC 2.7.6.1). Catalysed by ribose-phosphate pyrophosphokinase: prs (MSMEI_5278).
L-Serine <=> O-Acetyl-L-serine. L-Serine + Acetyl-CoA <=> O-Acetyl-L-serine + CoA (R00586, EC 2.3.1.30). Catalysed by serine O-acetyltransferase: MSMEI_5786.
L-Serine <=> 5,10-Methylenetetrahydromethanopterin. L-Serine + 5,6,7,8-Tetrahydromethanopterin <=> 5,10-Methylenetetrahydromethanopterin + Glycine + H2O (R09099, EC 2.1.2.1). Catalysed by glycine hydroxymethyltransferase: MSMEI_5111.
2-Phospho-D-glycerate <=> 3-Phospho-D-glycerate (R01518, EC 5.4.2.11). Catalysed by 2,3-bisphosphoglycerate-dependent phosphoglycerate mutase: gpmA (MSMEI_0912), MSMEI_6172.
alpha-D-Glucose 6-phosphate <=> beta-D-Fructose 6-phosphate (R02740, EC 5.3.1.9). Catalysed by glucose-6-phosphate isomerase: pgi.
Toluate <=> cis-1,2-Dihydroxy-4-methylcyclohexa-3,5-diene-1-carboxylate. Toluate + Oxygen + NADPH + H+ <=> cis-1,2-Dihydroxy-4-methylcyclohexa-3,5-diene-1-carboxylate + NADP+ (R05291, EC 1.14.12.-). Catalysed by benzoate/toluate 1,2-dioxygenase subunit alpha: MSMEI_1868; benzoate/toluate 1,2-dioxygenase subunit beta: MSMEI_1867; benzoate/toluate 1,2-dioxygenase reductase component: MSMEI_1866.
Homogentisate <=> 4-Maleylacetoacetate. Homogentisate + Oxygen <=> 4-Maleylacetoacetate (R02519, EC 1.13.11.5). Catalysed by homogentisate 1,2-dioxygenase: MSMEI_2030.
Benzene-1,2,4-triol <=> 2-Maleylacetate. Benzene-1,2,4-triol + Oxygen <=> 2-Maleylacetate (R03891, EC 1.13.11.37). Catalysed by hydroxyquinol 1,2-dioxygenase: MSMEI_3946, MSMEI_6531.
Benzene-1,2,4-triol <=> 3-Hydroxy-cis,cis-muconate. Benzene-1,2,4-triol + Oxygen <=> 3-Hydroxy-cis,cis-muconate (R04061, EC 1.13.11.37). Catalysed by hydroxyquinol 1,2-dioxygenase: MSMEI_3946, MSMEI_6531.
3,4-Dihydroxybenzoate <=> 3-Carboxy-cis,cis-muconate. 3,4-Dihydroxybenzoate + Oxygen <=> 3-Carboxy-cis,cis-muconate (R01631, EC 1.13.11.3). Catalysed by protocatechuate 3,4-dioxygenase, alpha subunit: MSMEI_2540; protocatechuate 3,4-dioxygenase, beta subunit: MSMEI_2539.
Formate <=> CO2. Formate + NAD+ <=> H+ + CO2 + NADH (R00519, EC 1.17.1.9). Catalysed by formate dehydrogenase major subunit: MSMEI_0158, MSMEI_1807, MSMEI_1809; formate dehydrogenase iron-sulfur subunit: MSMEI_0157, MSMEI_1805; formate dehydrogenase subunit delta: MSMEI_0159; formate dehydrogenase subunit gamma: MSMEI_0156.
Benzoate <=> (1R,6S)-1,6-Dihydroxycyclohexa-2,4-diene-1-carboxylate. Benzoate + NADPH + H+ + Oxygen <=> (1R,6S)-1,6-Dihydroxycyclohexa-2,4-diene-1-carboxylate + NADP+ (R05622, EC 1.14.12.10). Catalysed by benzoate/toluate 1,2-dioxygenase subunit alpha: MSMEI_1868; benzoate/toluate 1,2-dioxygenase subunit beta: MSMEI_1867; benzoate/toluate 1,2-dioxygenase reductase component: MSMEI_1866.
Formaldehyde <=> Formate. 2 Formaldehyde + H2O <=> Formate + Methanol (R00614, EC 1.2.98.1). Catalysed by formaldehyde dismutase / methanol dehydrogenase: MSMEI_6081.
S-(Hydroxymethyl)glutathione <=> S-Formylglutathione. S-(Hydroxymethyl)glutathione + NAD+ <=> S-Formylglutathione + NADH + H+ (R06983, EC 1.1.1.284). Catalysed by S-(hydroxymethyl)glutathione dehydrogenase / alcohol dehydrogenase: adhB (MSMEI_0210), adhB (MSMEI_5707).
Methylamine <=> N-Methyl-L-glutamate. Methylamine + L-Glutamate <=> Ammonia + N-Methyl-L-glutamate (R01586, EC 2.1.1.21). Catalysed by methylamine---glutamate N-methyltransferase subunit A: MSMEI_6099; methylamine---glutamate N-methyltransferase subunit B: MSMEI_6100; methylamine---glutamate N-methyltransferase subunit C: MSMEI_5443, MSMEI_6101.
2,6-Dihydroxypyridine <=> 2,3,6-Trihydroxypyridine. 2,6-Dihydroxypyridine + Oxygen + NADH + H+ <=> 2,3,6-Trihydroxypyridine + NAD+ + H2O (R04130, EC 1.14.13.10). Catalysed by 2,6-dihydroxypyridine 3-monooxygenase: MSMEI_6317.
3-Hydroxybenzaldehyde <=> 3-Hydroxybenzoate. 3-Hydroxybenzaldehyde + NAD+ + H2O <=> 3-Hydroxybenzoate + NADH + H+ (R07667, EC 1.2.1.28). Catalysed by benzaldehyde dehydrogenase (NAD): MSMEI_4067.
4-Hydroxybenzaldehyde <=> 4-Hydroxybenzoate. 4-Hydroxybenzaldehyde + NAD+ + H2O <=> 4-Hydroxybenzoate + NADH + H+ (R01293, EC 1.2.1.28). Catalysed by benzaldehyde dehydrogenase (NAD): MSMEI_4067.
D-Gluconic acid <=> 6-Phospho-D-gluconate. ATP + D-Gluconic acid <=> ADP + 6-Phospho-D-gluconate (R01737, EC 2.7.1.12). Catalysed by gluconokinase: MSMEI_0440.
L-Aspartate 4-semialdehyde <=> (2S,4S)-4-Hydroxy-2,3,4,5-tetrahydrodipicolinate. L-Aspartate 4-semialdehyde + Pyruvate <=> (2S,4S)-4-Hydroxy-2,3,4,5-tetrahydrodipicolinate + H2O (R10147, EC 4.3.3.7). Catalysed by 4-hydroxy-tetrahydrodipicolinate synthase: MSMEI_0856, MSMEI_1124, dapA (MSMEI_2619).
Ectoine <=> 5-Hydroxyectoine. Ectoine + 2-Oxoglutarate + Oxygen <=> 5-Hydroxyectoine + Succinate + CO2 (R08050, EC 1.14.11.55). Catalysed by ectoine hydroxylase: MSMEI_3808.
5-Hydroxyectoine <=> (2S,3S)-2-Acetamido-3-hydroxy-4-aminobutyrate. 5-Hydroxyectoine + H2O <=> (2S,3S)-2-Acetamido-3-hydroxy-4-aminobutyrate (R13638, EC 3.5.4.44). Catalysed by ectoine hydrolase: MSMEI_2434.
Pimeloyl-CoA <=> 6-Carboxyhex-2-enoyl-CoA. Pimeloyl-CoA + NAD+ <=> 6-Carboxyhex-2-enoyl-CoA + NADH + H+ (R05311, EC 1.3.1.62). Catalysed by pimeloyl-CoA dehydrogenase large subunit: MSMEI_6339; pimeloyl-CoA dehydrogenase small subunit: MSMEI_2137.
3-Hydroxypimeloyl-CoA <=> 3-Oxopimeloyl-CoA. 3-Hydroxypimeloyl-CoA + NAD+ <=> 3-Oxopimeloyl-CoA + NADH + H+ (R05305, EC 1.1.1.35). Catalysed by 3-hydroxyacyl-CoA dehydrogenase / enoyl-CoA hydratase / 3-hydroxybutyryl-CoA epimerase: fadB.
3-Oxopimeloyl-CoA <=> Glutaryl-CoA. 3-Oxopimeloyl-CoA + CoA <=> Glutaryl-CoA + Acetyl-CoA (R05586, EC 2.3.1.16). Catalysed by acetyl-CoA acyltransferase: fadA6, MSMEI_4709, MSMEI_5064, fadA5.
Xanthine <=> Urate. Xanthine + NAD+ + H2O <=> Urate + NADH + H+ (R02103, EC 1.17.1.4). Catalysed by xanthine dehydrogenase YagR molybdenum-binding subunit: MSMEI_0667, MSMEI_0850; xanthine dehydrogenase YagS FAD-binding subunit: MSMEI_0668, MSMEI_0851; xanthine dehydrogenase YagT iron-sulfur-binding subunit: MSMEI_0669, MSMEI_0852.
Urate <=> 5-Hydroxyisourate. Urate + Oxygen + H2O <=> 5-Hydroxyisourate + Hydrogen peroxide (R02106, EC 1.7.3.3). Catalysed by urate oxidase: MSMEI_1258.
5-Hydroxyisourate <=> 5-Hydroxy-2-oxo-4-ureido-2,5-dihydro-1H-imidazole-5-carboxylate. 5-Hydroxyisourate + H2O <=> 5-Hydroxy-2-oxo-4-ureido-2,5-dihydro-1H-imidazole-5-carboxylate (R06601, EC 3.5.2.17). Catalysed by 5-hydroxyisourate hydrolase: MSMEI_1257.
5-Hydroxy-2-oxo-4-ureido-2,5-dihydro-1H-imidazole-5-carboxylate <=> (S)-Allantoin. 5-Hydroxy-2-oxo-4-ureido-2,5-dihydro-1H-imidazole-5-carboxylate <=> (S)-Allantoin + CO2 (R06604, EC 4.1.1.97). Catalysed by 2-oxo-4-hydroxy-4-carboxy-5-ureidoimidazoline decarboxylase: MSMEI_1256, MSMEI_5956.
(S)-Allantoin <=> Allantoate. (S)-Allantoin + H2O <=> Allantoate (R02425, EC 3.5.2.5). Catalysed by allantoinase: MSMEI_5576.
Allantoate <=> (S)-Ureidoglycolate + Urea. Allantoate + H2O <=> (S)-Ureidoglycolate + Urea (R02422, EC 3.5.3.4). Catalysed by allantoicase: MSMEI_5575.
Urea <=> HCO3- + Ammonia. Urea + 2 H2O <=> HCO3- + 2 Ammonia (R13420, EC 3.5.1.5). Catalysed by urease subunit alpha: MSMEI_1062, ureC (MSMEI_3540); urease subunit beta: ureB (MSMEI_3541); urease subunit gamma: ureA (MSMEI_3542); urease subunit gamma/beta: MSMEI_1061.
Ammonia <=> L-Glutamine. ATP + L-Glutamate + Ammonia <=> ADP + Orthophosphate + L-Glutamine (R00253, EC 6.3.1.2). Catalysed by glutamine synthetase: MSMEI_1084, MSMEI_2533, glnA3 (MSMEI_3480), MSMEI_3738, glnA1 (MSMEI_4189), glnA2 (MSMEI_4193), MSMEI_5228, MSMEI_6098, MSMEI_6513.
(S)-Allantoin <=> (R)(-)-Allantoin (R03925, EC 5.1.99.3). Catalysed by allantoin racemase: MSMEI_5577.
1,3,7-Trimethyluric acid <=> 3,6,8-Trimethylallantoin. 1,3,7-Trimethyluric acid + Oxygen + 2 H2O <=> 3,6,8-Trimethylallantoin + CO2 + Hydrogen peroxide (R07981, EC 1.7.3.3). Catalysed by urate oxidase: MSMEI_1258.
Acrylic acid <=> Acrylamide. Acrylic acid + Ammonia <=> Acrylamide + H2O (R05551, EC 3.5.1.4). Catalysed by amidase: MSMEI_0472, amiC (MSMEI_2462), MSMEI_3425, amiA2 (MSMEI_4381), MSMEI_6493.
Acrylamide <=> Acrylonitrile. Acrylamide <=> Acrylonitrile + H2O (R05379, EC 4.2.1.84). Catalysed by nitrile hydratase subunit alpha: MSMEI_0371; nitrile hydratase subunit beta: MSMEI_0370.
3'-Phosphoadenylyl sulfate <=> Adenylyl sulfate. 3'-Phosphoadenylyl sulfate + H2O <=> Adenylyl sulfate + Orthophosphate (R00508, EC 3.1.3.7). Catalysed by 3'(2'), 5'-bisphosphate nucleotidase: cysQ (MSMEI_4092), MSMEI_4850; bifunctional oligoribonuclease and PAP phosphatase NrnA: MSMEI_2567.
O-Succinyl-L-homoserine + Hydrogen sulfide <=> L-Homocysteine + Succinate (R01288, EC 2.5.1.48, 2.5.1.-). Catalysed by cystathionine gamma-synthase: metB (MSMEI_5127); O-succinylhomoserine sulfhydrylase: metZ (MSMEI_0753).
3-Oxoadipate <=> 2-Maleylacetate. 3-Oxoadipate + NAD+ <=> 2-Maleylacetate + NADH + H+ (R02988, EC 1.3.1.32). Catalysed by maleylacetate reductase: MSMEI_6530.
3-Oxoadipate <=> 2-Maleylacetate. 3-Oxoadipate + NADP+ <=> 2-Maleylacetate + NADPH + H+ (R02989, EC 1.3.1.32). Catalysed by maleylacetate reductase: MSMEI_6530.
Methanethiol <=> Hydrogen sulfide. Methanethiol + Oxygen + H2O <=> Hydrogen sulfide + Formaldehyde + Hydrogen peroxide (R01851, EC 1.8.3.4). Catalysed by methanethiol oxidase: MSMEI_2047.
Thiosulfate <=> Sulfite. Thiosulfate + Cyanide ion <=> Sulfite + Thiocyanate (R01931, EC 2.8.1.1). Catalysed by thiosulfate/3-mercaptopyruvate sulfurtransferase: sseA (MSMEI_1764), MSMEI_3156, cysA2 (MSMEI_5636).
Parapyruvate <=> Pyruvate. Parapyruvate <=> 2 Pyruvate (R00008, EC 4.1.3.17). Catalysed by 4-hydroxy-4-methyl-2-oxoglutarate aldolase: MSMEI_0689.
D-Glucose 1-phosphate <=> UDP-glucose. UTP + D-Glucose 1-phosphate <=> Diphosphate + UDP-glucose (R00289, EC 2.7.7.9). Catalysed by UTP--glucose-1-phosphate uridylyltransferase: galU (MSMEI_5321).
UDP-glucose <=> UDP-glucuronate. UDP-glucose + H2O + 2 NAD+ <=> UDP-glucuronate + 2 NADH + 2 H+ (R00286, EC 1.1.1.22). Catalysed by UDPglucose 6-dehydrogenase: udgA (MSMEI_0663), udgA (MSMEI_5821).
4-Carboxy-4-hydroxy-2-oxoadipate <=> Pyruvate + Oxaloacetate. 4-Carboxy-4-hydroxy-2-oxoadipate <=> Oxaloacetate + Pyruvate (R00350, EC 4.1.3.17). Catalysed by 4-hydroxy-4-methyl-2-oxoglutarate aldolase: MSMEI_0689.
O-Phospho-L-serine <=> L-Serine. O-Phospho-L-serine + H2O <=> L-Serine + Orthophosphate (R00582, EC 3.1.3.3). Catalysed by phosphoserine phosphatase: serB2 (MSMEI_1012), serB2 (MSMEI_2263).
Ethanol <=> Acetaldehyde. Ethanol + NADP+ <=> Acetaldehyde + NADPH + H+ (R00746, EC 1.1.1.2). Catalysed by alcohol dehydrogenase (NADP+): adhC (MSMEI_1007), adhC (MSMEI_2258).
Ethanol <=> Acetaldehyde. Ethanol + NAD+ <=> Acetaldehyde + NADH + H+ (R00754, EC 1.1.1.1). Catalysed by alcohol dehydrogenase: MSMEI_6652; S-(hydroxymethyl)glutathione dehydrogenase / alcohol dehydrogenase: adhB; acetaldehyde dehydrogenase / alcohol dehydrogenase: MSMEI_0269; alcohol dehydrogenase, propanol-preferring: MSMEI_2001, adhA (MSMEI_3530), MSMEI_3826, MSMEI_6651.
D-Fructose 1-phosphate <=> Glycerone phosphate. D-Fructose 1-phosphate <=> Glycerone phosphate + D-Glyceraldehyde (R02568, EC 4.1.2.13). Catalysed by fructose-bisphosphate aldolase, class I: MSMEI_3427; fructose-bisphosphate aldolase, class II: fba, MSMEI_1336.
alpha-D-Glucose <=> beta-D-Glucose (R01602, EC 5.1.3.3). Catalysed by aldose 1-epimerase: MSMEI_0701.
D-Glucono-1,5-lactone <=> D-Gluconic acid. D-Glucono-1,5-lactone + H2O <=> D-Gluconic acid (R01519, EC 3.1.1.17). Catalysed by gluconolactonase: MSMEI_1237.
beta-D-Glucose <=> beta-D-Glucose 6-phosphate. ATP + beta-D-Glucose <=> ADP + beta-D-Glucose 6-phosphate (R01600, EC 2.7.1.2). Catalysed by glucokinase: MSMEI_1324.
beta-D-Glucose <=> beta-D-Glucose 6-phosphate. Polyphosphate + beta-D-Glucose <=> Polyphosphate + beta-D-Glucose 6-phosphate (R02187, EC 2.7.1.63). Catalysed by polyphosphate glucokinase: ppgK (MSMEI_2691).
alpha-D-Glucose <=> alpha-D-Glucose 6-phosphate. ATP + alpha-D-Glucose <=> ADP + alpha-D-Glucose 6-phosphate (R01786, EC 2.7.1.2). Catalysed by glucokinase: MSMEI_1324.
alpha-D-Glucose <=> alpha-D-Glucose 6-phosphate. Polyphosphate + alpha-D-Glucose <=> Polyphosphate + alpha-D-Glucose 6-phosphate (R02189, EC 2.7.1.63). Catalysed by polyphosphate glucokinase: ppgK.
D-Glucose 1-phosphate <=> alpha-D-Glucose 6-phosphate (R00959, EC 5.4.2.2). Catalysed by phosphoglucomutase: pgmA (MSMEI_2087).
Butanal <=> Butanoyl-CoA. Butanal + CoA + NAD+ <=> Butanoyl-CoA + NADH + H+ (R01172, EC 1.2.1.10). Catalysed by acetaldehyde dehydrogenase / alcohol dehydrogenase: MSMEI_0269; acetaldehyde dehydrogenase: MSMEI_4051, mhpF.
myo-Inositol <=> 2,4,6/3,5-Pentahydroxycyclohexanone. myo-Inositol + NAD+ <=> 2,4,6/3,5-Pentahydroxycyclohexanone + NADH + H+ (R01183, EC 1.1.1.18). Catalysed by myo-inositol 2-dehydrogenase / D-chiro-inositol 1-dehydrogenase: MSMEI_4532, MSMEI_4547.
2,4,6/3,5-Pentahydroxycyclohexanone <=> 3D-3,5/4-Trihydroxycyclohexane-1,2-dione. 2,4,6/3,5-Pentahydroxycyclohexanone <=> 3D-3,5/4-Trihydroxycyclohexane-1,2-dione + H2O (R02782, EC 4.2.1.44). Catalysed by inosose dehydratase: MSMEI_4533, MSMEI_4546.
3D-3,5/4-Trihydroxycyclohexane-1,2-dione <=> 5-Deoxy-D-glucuronate. 3D-3,5/4-Trihydroxycyclohexane-1,2-dione + H2O <=> 5-Deoxy-D-glucuronate (R08603, EC 3.7.1.22). Catalysed by 3D-(3,5/4)-trihydroxycyclohexane-1,2-dione acylhydrolase (decyclizing): MSMEI_4545.
5-Deoxy-D-glucuronate <=> 2-Deoxy-5-keto-D-gluconic acid (R08503, EC 5.3.1.30). Catalysed by 5-deoxy-glucuronate isomerase: MSMEI_4544.
2-Deoxy-5-keto-D-gluconic acid <=> 2-Deoxy-5-keto-D-gluconic acid 6-phosphate. 2-Deoxy-5-keto-D-gluconic acid + ATP <=> 2-Deoxy-5-keto-D-gluconic acid 6-phosphate + ADP (R05661, EC 2.7.1.92). Catalysed by 5-dehydro-2-deoxygluconokinase: MSMEI_4542.
Benzoyl phosphate <=> Benzoate. Benzoyl phosphate + H2O <=> Benzoate + Orthophosphate (R01421, EC 3.6.1.7). Catalysed by acylphosphatase: acyP (MSMEI_2361).
Cholesterol <=> Cholest-4-en-3-one. Cholesterol + Oxygen <=> Cholest-4-en-3-one + Hydrogen peroxide (R01459, EC 1.1.3.6). Catalysed by cholesterol oxidase: choD (MSMEI_1565).
Cholest-4-en-3-one <=> Delta4-Dafachronic acid. Cholest-4-en-3-one + 6 Reduced ferredoxin + 6 H+ + 3 Oxygen <=> Delta4-Dafachronic acid + 6 Oxidized ferredoxin + 4 H2O (R11357, EC 1.14.15.29). Catalysed by cholest-4-en-3-one 26-monooxygenase: cyp125 (MSMEI_3443), cyp125 (MSMEI_5695), cyp125 (MSMEI_5834).
Delta4-Dafachronic acid <=> (25S)-3-Oxocholest-4-en-26-oyl-CoA. ATP + Delta4-Dafachronic acid + CoA <=> AMP + Diphosphate + (25S)-3-Oxocholest-4-en-26-oyl-CoA (R10770, EC 6.2.1.42). Catalysed by 3-oxocholest-4-en-26-oate---CoA ligase: fadD19 (MSMEI_2177), MSMEI_2188, MSMEI_3600, fadD19 (MSMEI_5754).
(25S)-3-Oxocholest-4-en-26-oyl-CoA <=> 3-Oxocholest-4,24-dien-26-oyl-CoA. (25S)-3-Oxocholest-4-en-26-oyl-CoA + Acceptor <=> 3-Oxocholest-4,24-dien-26-oyl-CoA + Reduced acceptor (R13463, EC 1.3.99.-). Catalysed by 3-oxocholest-4-en-26-oyl-CoA dehydrogenase alpha subunit: fadE26 (MSMEI_5746); 3-oxocholest-4-en-26-oyl-CoA dehydrogenase beta subunit: fadE27 (MSMEI_5747).
Cholest-4-en-3-one <=> (25R)-3-Oxocholest-4-en-26-oate. Cholest-4-en-3-one + 6 Reduced [2Fe-2S] ferredoxin + 3 Oxygen <=> (25R)-3-Oxocholest-4-en-26-oate + 6 Oxidized [2Fe-2S] ferredoxin + 4 H2O (R11361, EC 1.14.15.28). Catalysed by cholest-4-en-3-one 26-monooxygenase: cyp142 (MSMEI_5758).
(25R)-3-Oxocholest-4-en-26-oate <=> (25R)-3-Oxocholest-4-en-26-oyl-CoA. (25R)-3-Oxocholest-4-en-26-oate + ATP + CoA <=> (25R)-3-Oxocholest-4-en-26-oyl-CoA + AMP + Diphosphate (R13461, EC 6.2.1.42). Catalysed by 3-oxocholest-4-en-26-oate---CoA ligase: fadD19, MSMEI_2188, MSMEI_3600.
Pyridoxine <=> Pyridoxal. Pyridoxine + NADP+ <=> Pyridoxal + NADPH + H+ (R01708, EC 1.1.1.65). Catalysed by pyridoxine 4-dehydrogenase: MSMEI_2415, MSMEI_4567, MSMEI_6546, MSMEI_6615, MSMEI_6616.
Pyridoxamine <=> Pyridoxal. Pyridoxamine + H2O + Oxygen <=> Pyridoxal + Ammonia + Hydrogen peroxide (R01710, EC 1.4.3.5). Catalysed by pyridoxamine 5'-phosphate oxidase: pdxH (MSMEI_5525).
Pyridoxine <=> Pyridoxal. Pyridoxine + Oxygen <=> Pyridoxal + Hydrogen peroxide (R01711, EC 1.4.3.5). Catalysed by pyridoxamine 5'-phosphate oxidase: pdxH.
L-Homoserine <=> O-Phospho-L-homoserine. ATP + L-Homoserine <=> ADP + O-Phospho-L-homoserine (R01771, EC 2.7.1.39). Catalysed by homoserine kinase: MSMEI_4828.
O-Phospho-L-homoserine <=> L-Threonine. O-Phospho-L-homoserine + H2O <=> L-Threonine + Orthophosphate (R01466, EC 4.2.3.1). Catalysed by threonine synthase: MSMEI_4829.
L-Threonine <=> Glycine. L-Threonine <=> Glycine + Acetaldehyde (R00751, EC 4.1.2.48). Catalysed by threonine aldolase: MSMEI_4344.
L-Homoserine <=> L-Aspartate 4-semialdehyde. L-Homoserine + NAD+ <=> L-Aspartate 4-semialdehyde + NADH + H+ (R01773, EC 1.1.1.3). Catalysed by homoserine dehydrogenase: MSMEI_4830.
L-Homoserine <=> L-Aspartate 4-semialdehyde. L-Homoserine + NADP+ <=> L-Aspartate 4-semialdehyde + NADPH + H+ (R01775, EC 1.1.1.3). Catalysed by homoserine dehydrogenase: MSMEI_4830.
L-Homoserine <=> O-Succinyl-L-homoserine. Succinyl-CoA + L-Homoserine <=> CoA + O-Succinyl-L-homoserine (R01777, EC 2.3.1.46). Catalysed by homoserine O-acetyltransferase/O-succinyltransferase: metX (MSMEI_1613), MSMEI_6590.
Androstenedione <=> Androsta-1,4-diene-3,17-dione. Androstenedione + Acceptor <=> Androsta-1,4-diene-3,17-dione + Reduced acceptor (R09884, EC 1.3.99.4). Catalysed by 3-oxosteroid 1-dehydrogenase: MSMEI_2793, MSMEI_2795, MSMEI_4739, MSMEI_5781.
Androsta-1,4-diene-3,17-dione <=> 9alpha-Hydroxyandrosta-1,4-diene-3,17-dione. Androsta-1,4-diene-3,17-dione + 2 Reduced ferredoxin + 2 H+ + Oxygen <=> 9alpha-Hydroxyandrosta-1,4-diene-3,17-dione + 2 Oxidized ferredoxin + H2O (R09860, EC 1.14.15.30). Catalysed by 3-ketosteroid 9alpha-monooxygenase subunit A: MSMEI_2796, MSMEI_5766; 3-ketosteroid 9alpha-monooxygenase subunit B: hmp (MSMEI_2819), hmp (MSMEI_5878).
3-Hydroxy-9,10-secoandrosta-1,3,5(10)-triene-9,17-dione <=> 3,4-Dihydroxy-9,10-secoandrosta-1,3,5(10)-triene-9,17-dione. 3-Hydroxy-9,10-secoandrosta-1,3,5(10)-triene-9,17-dione + Reduced FMN + Oxygen <=> 3,4-Dihydroxy-9,10-secoandrosta-1,3,5(10)-triene-9,17-dione + FMN + H2O (R09819, EC 1.14.14.12). Catalysed by 3-hydroxy-9,10-secoandrosta-1,3,5(10)-triene-9,17-dione monooxygenase: MSMEI_2032, MSMEI_2818, MSMEI_5877.
3,4-Dihydroxy-9,10-secoandrosta-1,3,5(10)-triene-9,17-dione <=> 3-Hydroxy-5,9,17-trioxo-4,5:9,10-disecoandrosta-1(10),2-dien-4-oate. 3,4-Dihydroxy-9,10-secoandrosta-1,3,5(10)-triene-9,17-dione + Oxygen <=> 3-Hydroxy-5,9,17-trioxo-4,5:9,10-disecoandrosta-1(10),2-dien-4-oate (R04597, EC 1.13.11.25). Catalysed by 3,4-dihydroxy-9,10-secoandrosta-1,3,5(10)-triene-9,17-dione 4,5-dioxygenase: bphC (MSMEI_2817), bphC (MSMEI_5875).
Links 3-Hydroxy-5,9,17-trioxo-4,5:9,10-disecoandrosta-1(10),2-dien-4-oate and 3-[(3aS,4S,7aS)-7a-Methyl-1,5-dioxo-octahydro-1H-inden-4-yl]propanoate. 3-Hydroxy-5,9,17-trioxo-4,5:9,10-disecoandrosta-1(10),2-dien-4-oate + H2O <=> 3-[(3aS,4S,7aS)-7a-Methyl-1,5-dioxo-octahydro-1H-inden-4-yl]propanoate + (2Z,4Z)-2-Hydroxyhexa-2,4-dienoate (R09883, EC 3.7.1.17). Catalysed by 4,5:9,10-diseco-3-hydroxy-5,9,17-trioxoandrosta-1(10),2-diene-4-oate hydrolase: bphD (MSMEI_5876).
3-[(3aS,4S,7aS)-7a-Methyl-1,5-dioxo-octahydro-1H-inden-4-yl]propanoate <=> 3-[(3aS,4S,7aS)-7a-Methyl-1,5-dioxo-octahydro-1H-inden-4-yl]propanoyl-CoA. ATP + 3-[(3aS,4S,7aS)-7a-Methyl-1,5-dioxo-octahydro-1H-inden-4-yl]propanoate + CoA <=> AMP + Diphosphate + 3-[(3aS,4S,7aS)-7a-Methyl-1,5-dioxo-octahydro-1H-inden-4-yl]propanoyl-CoA (R10769, EC 6.2.1.41). Catalysed by HIP---CoA ligase: MSMEI_4650, fadD3 (MSMEI_5853).
3-[(3aS,4S,7aS)-7a-Methyl-1,5-dioxo-octahydro-1H-inden-4-yl]propanoyl-CoA <=> 3-[(3aS,4S,5R,7aS)-5-Hydroxy-7a-methyl-1-oxooctahydro-1H-inden-4-yl]propanoyl-CoA (R13475, EC 1.1.-.-). Catalysed by hydroxylacyl dehydrogenase: MSMEI_5851.
L-Rhamnose <=> L-Rhamnulose (R02437, EC 5.3.1.14). Catalysed by L-rhamnose isomerase / sugar isomerase: MSMEI_0573.
L-Rhamnulose <=> L-Rhamnulose 1-phosphate. ATP + L-Rhamnulose <=> ADP + L-Rhamnulose 1-phosphate (R03014, EC 2.7.1.5). Catalysed by rhamnulokinase: MSMEI_0575.
D-Mannonate <=> D-Fructuronate. D-Mannonate + NAD+ <=> D-Fructuronate + NADH + H+ (R02454, EC 1.1.1.57). Catalysed by fructuronate reductase: MSMEI_2834.
(4R,7R)-4-Isopropenyl-7-methyl-2-oxo-oxepanone <=> (3R)-6-Hydroxy-3-isopropenyl-heptanoate. (4R,7R)-4-Isopropenyl-7-methyl-2-oxo-oxepanone + H2O <=> (3R)-6-Hydroxy-3-isopropenyl-heptanoate (R06390, EC 3.1.1.83). Catalysed by epsilon-lactone hydrolase: lipR (MSMEI_2935).
